Purine metabolism - Vibrio cholerae O1 2012EL-2176
KEGG pathway vcq00230
Organism: Vibrio cholerae O1 2012EL-2176 (Prokaryotes > Bacteria > other Gammaproteobacteria > Vibrio)
Projected from a reference pathway through KEGG orthologs, so not all of it need apply to this organism.
Class: Metabolism > Nucleotide metabolism

De novo purine biosynthesis, PRPP + glutamine => IMP (module M00048, complete in this genome)
(1) 5-Phospho-alpha-D-ribose 1-diphosphate + L-Glutamine => 5-Phosphoribosylamine. 5-Phosphoribosylamine + Diphosphate + L-Glutamate <=> L-Glutamine + 5-Phospho-alpha-D-ribose 1-diphosphate + H2O (R01072, EC 2.4.2.14). Catalysed by amidophosphoribosyltransferase: EN18_08345.
(2) 5-Phosphoribosylamine => 5'-Phosphoribosylglycinamide. ATP + 5-Phosphoribosylamine + Glycine <=> ADP + Orthophosphate + 5'-Phosphoribosylglycinamide (R04144, EC 6.3.4.13). Catalysed by phosphoribosylamine---glycine ligase: EN18_18245.
(3) 5'-Phosphoribosylglycinamide => 5'-Phosphoribosyl-N-formylglycinamide. 10-Formyltetrahydrofolate + 5'-Phosphoribosylglycinamide <=> Tetrahydrofolate + 5'-Phosphoribosyl-N-formylglycinamide (R04325, EC 2.1.2.2). Catalysed by phosphoribosylglycinamide formyltransferase 1: purN (EN18_14240). Alternatively: Formate + ATP + 5'-Phosphoribosylglycinamide <=> ADP + Orthophosphate + 5'-Phosphoribosyl-N-formylglycinamide (R06974, EC 6.3.1.21). Catalysed by phosphoribosylglycinamide formyltransferase 2: EN18_09445.
(4) 5'-Phosphoribosyl-N-formylglycinamide => 2-(Formamido)-N1-(5'-phosphoribosyl)acetamidine. ATP + 5'-Phosphoribosyl-N-formylglycinamide + L-Glutamine + H2O <=> ADP + Orthophosphate + 2-(Formamido)-N1-(5'-phosphoribosyl)acetamidine + L-Glutamate (R04463, EC 6.3.5.3). Catalysed by phosphoribosylformylglycinamidine synthase: EN18_07705.
(5) 2-(Formamido)-N1-(5'-phosphoribosyl)acetamidine => Aminoimidazole ribotide. ATP + 2-(Formamido)-N1-(5'-phosphoribosyl)acetamidine <=> ADP + Orthophosphate + Aminoimidazole ribotide (R04208, EC 6.3.3.1). Catalysed by phosphoribosylformylglycinamidine cyclo-ligase: EN18_14235.
(6) Aminoimidazole ribotide => 5-Carboxyamino-1-(5-phospho-D-ribosyl)imidazole. ATP + Aminoimidazole ribotide + HCO3- <=> ADP + Orthophosphate + 5-Carboxyamino-1-(5-phospho-D-ribosyl)imidazole (R07404, EC 6.3.4.18). Catalysed by 5-(carboxyamino)imidazole ribonucleotide synthase: EN18_17300.
(7) 5-Carboxyamino-1-(5-phospho-D-ribosyl)imidazole <=> 1-(5-Phospho-D-ribosyl)-5-amino-4-imidazolecarboxylate (R07405, EC 5.4.99.18). Catalysed by 5-(carboxyamino)imidazole ribonucleotide mutase: EN18_17295.
(8) 1-(5-Phospho-D-ribosyl)-5-amino-4-imidazolecarboxylate <=> 1-(5'-Phosphoribosyl)-5-amino-4-(N-succinocarboxamide)-imidazole. ATP + 1-(5-Phospho-D-ribosyl)-5-amino-4-imidazolecarboxylate + L-Aspartate <=> ADP + Orthophosphate + 1-(5'-Phosphoribosyl)-5-amino-4-(N-succinocarboxamide)-imidazole (R04591, EC 6.3.2.6). Catalysed by phosphoribosylaminoimidazole-succinocarboxamide synthase: EN18_09260.
(9) 1-(5'-Phosphoribosyl)-5-amino-4-(N-succinocarboxamide)-imidazole <=> 1-(5'-Phosphoribosyl)-5-amino-4-imidazolecarboxamide. 1-(5'-Phosphoribosyl)-5-amino-4-(N-succinocarboxamide)-imidazole <=> Fumarate + 1-(5'-Phosphoribosyl)-5-amino-4-imidazolecarboxamide (R04559, EC 4.3.2.2). Catalysed by adenylosuccinate lyase: EN18_08950.
(10) 1-(5'-Phosphoribosyl)-5-amino-4-imidazolecarboxamide => 1-(5'-Phosphoribosyl)-5-formamido-4-imidazolecarboxamide. 10-Formyltetrahydrofolate + 1-(5'-Phosphoribosyl)-5-amino-4-imidazolecarboxamide <=> Tetrahydrofolate + 1-(5'-Phosphoribosyl)-5-formamido-4-imidazolecarboxamide (R04560, EC 2.1.2.3). Catalysed by phosphoribosylaminoimidazolecarboxamide formyltransferase / IMP cyclohydrolase: purH (EN18_18250).
(11) 1-(5'-Phosphoribosyl)-5-formamido-4-imidazolecarboxamide <=> IMP. IMP + H2O <=> 1-(5'-Phosphoribosyl)-5-formamido-4-imidazolecarboxamide (R01127, EC 3.5.4.10). Catalysed by phosphoribosylaminoimidazolecarboxamide formyltransferase / IMP cyclohydrolase: purH.

Guanine ribonucleotide biosynthesis, IMP => GDP,GTP (module M00050, complete in this genome)
(1) IMP => Xanthosine 5'-phosphate. IMP + NAD+ + H2O <=> Xanthosine 5'-phosphate + NADH + H+ (R01130, EC 1.1.1.205). Catalysed by IMP dehydrogenase: EN18_07220.
(2) Xanthosine 5'-phosphate => GMP. ATP + Xanthosine 5'-phosphate + Ammonia <=> AMP + Diphosphate + GMP (R01230, EC 6.3.5.2). Catalysed by GMP synthase (glutamine-hydrolysing): guaA (EN18_07225). Alternatively: ATP + Xanthosine 5'-phosphate + L-Glutamine + H2O <=> AMP + Diphosphate + GMP + L-Glutamate (R01231, EC 6.3.5.2). Catalysed by GMP synthase (glutamine-hydrolysing): guaA.
(3) GMP <=> GDP. ATP + GMP <=> ADP + GDP (R00332, EC 2.7.4.8). Catalysed by guanylate kinase: EN18_16540.
(4) GDP <=> GTP. ATP + GDP <=> ADP + GTP (R00330, EC 2.7.4.6). Catalysed by nucleoside-diphosphate kinase: EN18_07165.

Adenine ribonucleotide biosynthesis, IMP => ADP,ATP (module M00049, complete in this genome)
(1) IMP => N6-(1,2-Dicarboxyethyl)-AMP. GTP + IMP + L-Aspartate <=> GDP + Orthophosphate + N6-(1,2-Dicarboxyethyl)-AMP (R01135, EC 6.3.4.4). Catalysed by adenylosuccinate synthase: EN18_16045.
(2) N6-(1,2-Dicarboxyethyl)-AMP => AMP. N6-(1,2-Dicarboxyethyl)-AMP <=> Fumarate + AMP (R01083, EC 4.3.2.2). Catalysed by adenylosuccinate lyase: EN18_08950.
(3) AMP <=> ADP. ATP + AMP <=> 2 ADP (R00127, EC 2.7.4.3). Catalysed by adenylate kinase: EN18_08265.
(4) ADP <=> ATP. ATP + NDP <=> ADP + Nucleoside triphosphate (R00331, EC 2.7.4.6). Catalysed by nucleoside-diphosphate kinase: EN18_07165.

Deoxyribonucleotide biosynthesis, ADP/GDP/CDP/UDP => dATP/dGTP/dCTP/dUTP (module M00053, complete in this genome)
(1) ADP => dADP. dADP + Thioredoxin disulfide + H2O <=> Thioredoxin + ADP (R02017, EC 1.17.4.1). Catalysed by ribonucleoside-diphosphate reductase alpha chain: EN18_09570; ribonucleoside-diphosphate reductase beta chain: EN18_09565.
(2) dADP <=> dATP. ATP + dADP <=> ADP + dATP (R01137, EC 2.7.4.6). Catalysed by nucleoside-diphosphate kinase: EN18_07165.
(3) New starting compound: GDP => dGDP. dGDP + Thioredoxin disulfide + H2O <=> GDP + Thioredoxin (R02019, EC 1.17.4.1). Catalysed by ribonucleoside-diphosphate reductase alpha chain: EN18_09570; ribonucleoside-diphosphate reductase beta chain: EN18_09565.
(4) dGDP <=> dGTP. ATP + dGDP <=> ADP + dGTP (R01857, EC 2.7.4.6). Catalysed by nucleoside-diphosphate kinase: EN18_07165.
(5) New starting compound: CDP => dCDP. dCDP + Thioredoxin disulfide + H2O <=> Thioredoxin + CDP (R02024, EC 1.17.4.1). Catalysed by ribonucleoside-diphosphate reductase alpha chain: EN18_09570; ribonucleoside-diphosphate reductase beta chain: EN18_09565.
(6) dCDP => dCTP. ATP + dCDP <=> ADP + dCTP (R02326, EC 2.7.4.6). Catalysed by nucleoside-diphosphate kinase: EN18_07165.
(7) New starting compound: UDP => dUDP. dUDP + Thioredoxin disulfide + H2O <=> Thioredoxin + UDP (R02018, EC 1.17.4.1). Catalysed by ribonucleoside-diphosphate reductase alpha chain: EN18_09570; ribonucleoside-diphosphate reductase beta chain: EN18_09565.
(8) dUDP => dUTP. ATP + dUDP <=> ADP + dUTP (R02331, EC 2.7.4.6). Catalysed by nucleoside-diphosphate kinase: EN18_07165.

Adenine ribonucleotide degradation, AMP => Urate (module M00958, partly present)
(1) AMP => IMP. Reaction R00181. No gene is listed for this step.
(2) IMP => Inosine. IMP + H2O <=> Inosine + Orthophosphate (R01126, EC 3.1.3.5). Catalysed by 5'-nucleotidase: EN18_01145; 5'/3'-nucleotidase: EN18_19625; 5'-nucleotidase / UDP-sugar diphosphatase: ushA (EN18_13910).
(3) From the substrate of step 1: AMP => Adenosine. AMP + H2O <=> Adenosine + Orthophosphate (R00183, EC 3.1.3.5). Catalysed by 5'-nucleotidase: EN18_01145; 5'/3'-nucleotidase: EN18_19625; 5'-nucleotidase / UDP-sugar diphosphatase: ushA.
(4) Adenosine => Inosine. Adenosine + H2O <=> Inosine + Ammonia (R01560, EC 3.5.4.4). Catalysed by adenosine deaminase: EN18_16755; purine-nucleoside/S-methyl-5'-thioadenosine phosphorylase / adenosine deaminase: EN18_06945.
(5) Inosine <=> Hypoxanthine. Inosine + Orthophosphate <=> Hypoxanthine + alpha-D-Ribose 1-phosphate (R01863, EC 2.4.2.1). Catalysed by purine-nucleoside phosphorylase: deoD (EN18_04020), deoD (EN18_14795); purine-nucleoside/S-methyl-5'-thioadenosine phosphorylase / adenosine deaminase: EN18_06945; purine/pyrimidine-nucleoside phosphorylase: EN18_03110.
(6) Hypoxanthine => Xanthine. Reaction R01768 or R01769. No gene is listed for this step.
(7) Xanthine => Urate. Reaction R02103 or R02107. No gene is listed for this step.

Guanine ribonucleotide degradation, GMP => Urate (module M00959, partly present)
(1) GMP => Guanosine. GMP + H2O <=> Guanosine + Orthophosphate (R01227, EC 3.1.3.5). Catalysed by 5'-nucleotidase: EN18_01145; 5'/3'-nucleotidase: EN18_19625; 5'-nucleotidase / UDP-sugar diphosphatase: ushA.
(2) Guanosine <=> Guanine. Guanosine + Orthophosphate <=> Guanine + alpha-D-Ribose 1-phosphate (R02147, EC 2.4.2.1). Catalysed by purine-nucleoside phosphorylase: deoD; purine-nucleoside/S-methyl-5'-thioadenosine phosphorylase / adenosine deaminase: EN18_06945; purine/pyrimidine-nucleoside phosphorylase: EN18_03110.
(3) Guanine => Xanthine. Reaction R01676. No gene is listed for this step.
(4) Xanthine => Urate. Reaction R02103 or R02107. No gene is listed for this step.

Further reactions
  D-Ribose 5-phosphate => 5-Phospho-alpha-D-ribose 1-diphosphate. ATP + D-Ribose 5-phosphate <=> AMP + 5-Phospho-alpha-D-ribose 1-diphosphate (R01049, EC 2.7.6.1). Catalysed by ribose-phosphate pyrophosphokinase: EN18_13955.
  1-(5'-Phosphoribosyl)-5-amino-4-imidazolecarboxamide <=> 5-Amino-4-imidazolecarboxyamide. 1-(5'-Phosphoribosyl)-5-amino-4-imidazolecarboxamide + Diphosphate <=> 5-Amino-4-imidazolecarboxyamide + 5-Phospho-alpha-D-ribose 1-diphosphate (R04378, EC 2.4.2.7). Catalysed by adenine phosphoribosyltransferase: EN18_08600.
  AMP => Adenine. AMP + H2O <=> Adenine + D-Ribose 5-phosphate (R00182, EC 3.2.2.4). Catalysed by pyrimidine/purine-5'-nucleotide nucleosidase: EN18_07840.
  Hypoxanthine => IMP. IMP + Diphosphate <=> Hypoxanthine + 5-Phospho-alpha-D-ribose 1-diphosphate (R01132, EC 2.4.2.8). Catalysed by hypoxanthine phosphoribosyltransferase: EN18_19910.
  Adenine <=> Deoxyadenosine. Deoxyadenosine + Orthophosphate <=> Adenine + 2-Deoxy-D-ribose 1-phosphate (R02557, EC 2.4.2.1). Catalysed by purine-nucleoside phosphorylase: deoD.
  dAMP <=> dADP. ATP + dAMP <=> ADP + dADP (R01547, EC 2.7.4.3). Catalysed by adenylate kinase: EN18_08265.
  dAMP <=> Deoxyadenosine. dAMP + H2O <=> Deoxyadenosine + Orthophosphate (R02088, EC 3.1.3.5, 3.1.3.89). Catalysed by 5'-nucleotidase: EN18_01145; 5'/3'-nucleotidase: EN18_19625; 5'-deoxynucleotidase: EN18_12995; 5'-nucleotidase / UDP-sugar diphosphatase: ushA.
  Deoxyadenosine => Deoxyinosine. Deoxyadenosine + H2O <=> Deoxyinosine + Ammonia (R02556, EC 3.5.4.4). Catalysed by adenosine deaminase: EN18_16755.
  Deoxyinosine <=> Hypoxanthine. Deoxyinosine + Orthophosphate <=> Hypoxanthine + 2-Deoxy-D-ribose 1-phosphate (R02748, EC 2.4.2.1). Catalysed by purine-nucleoside phosphorylase: deoD.
  AMP <=> Adenine. AMP + Diphosphate <=> Adenine + 5-Phospho-alpha-D-ribose 1-diphosphate (R00190, EC 2.4.2.7). Catalysed by adenine phosphoribosyltransferase: EN18_08600.
  Inosine <=> IMP. ATP + Inosine <=> ADP + IMP (R01131, EC 2.7.1.73). Catalysed by inosine kinase: EN18_02345, EN18_08965.
  Adenosine <=> Adenine. Adenosine + Orthophosphate <=> Adenine + alpha-D-Ribose 1-phosphate (R01561, EC 2.4.2.1). Catalysed by purine-nucleoside phosphorylase: deoD; purine-nucleoside/S-methyl-5'-thioadenosine phosphorylase / adenosine deaminase: EN18_06945; purine/pyrimidine-nucleoside phosphorylase: EN18_03110.
  Xanthine => Xanthosine 5'-phosphate. Xanthosine 5'-phosphate + Diphosphate <=> Xanthine + 5-Phospho-alpha-D-ribose 1-diphosphate (R02142, EC 2.4.2.22, 2.4.2.8). Catalysed by hypoxanthine phosphoribosyltransferase: EN18_19910; xanthine phosphoribosyltransferase: EN18_14475.
  Xanthosine 5'-phosphate => Xanthosine. Xanthosine 5'-phosphate + H2O <=> Xanthosine + Orthophosphate (R02719, EC 3.1.3.5). Catalysed by 5'-nucleotidase: EN18_01145; 5'/3'-nucleotidase: EN18_19625; 5'-nucleotidase / UDP-sugar diphosphatase: ushA.
  Xanthosine <=> Xanthine. Xanthosine + Orthophosphate <=> Xanthine + alpha-D-Ribose 1-phosphate (R02297, EC 2.4.2.1). Catalysed by purine-nucleoside phosphorylase: deoD; purine/pyrimidine-nucleoside phosphorylase: EN18_03110.
  Oxamate => Oxalate + Ammonia. Oxamate + H2O <=> Oxalate + Ammonia (R11617, EC 3.5.1.126). Catalysed by oxamate amidohydrolase: EN18_01205.
  P1,P4-Bis(5'-adenosyl)tetraphosphate => ADP. P1,P4-Bis(5'-adenosyl)tetraphosphate + H2O <=> 2 ADP (R00125, EC 3.6.1.41). Catalysed by bis(5'-nucleosyl)-tetraphosphatase (symmetrical): EN18_19200.
  ATP => AMP. ATP + H2O <=> AMP + Diphosphate (R00087, EC 3.6.1.9). Catalysed by nucleoside triphosphate diphosphatase: EN18_15290.
  ATP => 3',5'-Cyclic AMP. ATP <=> 3',5'-Cyclic AMP + Diphosphate (R00089, EC 4.6.1.1). Catalysed by adenylate cyclase, class 1: cyaA (EN18_16955).
  3',5'-Cyclic AMP => AMP. 3',5'-Cyclic AMP + H2O <=> AMP (R00191, EC 3.1.4.53). Catalysed by 3',5'-cyclic-AMP phosphodiesterase: EN18_15205.
  ATP => dATP. ATP + Formate <=> dATP + CO2 + H2O (R11634, EC 1.1.98.6). Catalysed by ribonucleoside-triphosphate reductase (formate): EN18_00985.
  GMP => IMP. IMP + Ammonia + NADP+ <=> GMP + NADPH + H+ (R01134, EC 1.7.1.7). Catalysed by GMP reductase: EN18_04670.
  GMP <=> Guanosine. ATP + Guanosine <=> ADP + GMP (R01228, EC 2.7.1.73). Catalysed by inosine kinase: EN18_02345, EN18_08965.
  Guanine => GMP. GMP + Diphosphate <=> Guanine + 5-Phospho-alpha-D-ribose 1-diphosphate (R01229, EC 2.4.2.22, 2.4.2.8). Catalysed by hypoxanthine phosphoribosyltransferase: EN18_19910; xanthine phosphoribosyltransferase: EN18_14475.
  dGTP => dGMP. dGTP + H2O <=> dGMP + Diphosphate (R01855, EC 3.6.1.-). Catalysed by XTP/dITP diphosphohydrolase: EN18_19315.
  dGMP <=> Deoxyguanosine. dGMP + H2O <=> Deoxyguanosine + Orthophosphate (R01968, EC 3.1.3.5, 3.1.3.89). Catalysed by 5'-nucleotidase: EN18_01145; 5'/3'-nucleotidase: EN18_19625; 5'-deoxynucleotidase: EN18_12995; 5'-nucleotidase / UDP-sugar diphosphatase: ushA.
  dGMP <=> dGDP. ATP + dGMP <=> ADP + dGDP (R02090, EC 2.7.4.8). Catalysed by guanylate kinase: EN18_16540.
  N6-Succino-2-amino-2'-deoxyadenylate => dZMP. N6-Succino-2-amino-2'-deoxyadenylate <=> dZMP + Fumarate (R12851, EC 4.3.2.2). Catalysed by adenylosuccinate lyase: EN18_08950.
  dZMP => dZDP. dZMP + ATP <=> dZDP + ADP (R12852, EC 2.7.4.8). Catalysed by guanylate kinase: EN18_16540.
  dZDP => dZTP. dZDP + ATP <=> dZTP + ADP (R12853, EC 2.7.4.6). Catalysed by nucleoside-diphosphate kinase: EN18_07165.
  Deoxyguanosine <=> Guanine. Deoxyguanosine + Orthophosphate <=> Guanine + 2-Deoxy-D-ribose 1-phosphate (R01969, EC 2.4.2.1). Catalysed by purine-nucleoside phosphorylase: deoD.
  dGTP => Deoxyguanosine. dGTP + H2O <=> Deoxyguanosine + Triphosphate (R01856, EC 3.1.5.1). Catalysed by dGTPase: EN18_13000.
  GTP => GMP. GTP + H2O <=> GMP + Diphosphate (R00426, EC 3.6.1.9). Catalysed by nucleoside triphosphate diphosphatase: EN18_15290.
  GTP => Guanosine 3'-diphosphate 5'-triphosphate. ATP + GTP <=> AMP + Guanosine 3'-diphosphate 5'-triphosphate (R00429, EC 2.7.6.5). Catalysed by GTP pyrophosphokinase: relA (EN18_15295); GTP diphosphokinase / guanosine-3',5'-bis(diphosphate) 3'-diphosphatase: EN18_16550.
  Guanosine 3'-diphosphate 5'-triphosphate <=> Guanosine 3',5'-bis(diphosphate). Guanosine 3'-diphosphate 5'-triphosphate + H2O <=> Guanosine 3',5'-bis(diphosphate) + Orthophosphate (R03409, EC 3.6.1.11, 3.6.1.40). Catalysed by exopolyphosphatase / guanosine-5'-triphosphate,3'-diphosphate pyrophosphatase: EN18_07020, EN18_18380.
  Guanosine 3',5'-bis(diphosphate) <=> GDP. Guanosine 3',5'-bis(diphosphate) + H2O <=> GDP + Diphosphate (R00336, EC 3.1.7.2). Catalysed by GTP diphosphokinase / guanosine-3',5'-bis(diphosphate) 3'-diphosphatase: EN18_16550.
  GTP => 3',5'-Cyclic GMP. GTP <=> 3',5'-Cyclic GMP + Diphosphate (R00434, EC 4.6.1.1). Catalysed by adenylate cyclase, class 1: cyaA.
  GTP => dGTP. GTP + Formate <=> dGTP + CO2 + H2O (R11633, EC 1.1.98.6). Catalysed by ribonucleoside-triphosphate reductase (formate): EN18_00985.
  ITP => IDP. ITP + H2O <=> IDP + Orthophosphate (R00719, EC 3.6.1.73). Catalysed by inosine/xanthosine triphosphatase: yjjX (EN18_06910).
  IDP <=> ITP. ATP + IDP <=> ADP + ITP (R00722, EC 2.7.4.6). Catalysed by nucleoside-diphosphate kinase: EN18_07165.
  ITP => IMP. ITP + H2O <=> IMP + Diphosphate (R00720, EC 3.6.1.66). Catalysed by XTP/dITP diphosphohydrolase: EN18_19315; nucleoside triphosphate diphosphatase: EN18_15290.
  ADP-ribose => D-Ribose 5-phosphate. ADP-ribose + H2O <=> AMP + D-Ribose 5-phosphate (R01054, EC 3.6.1.13, 3.6.1.-). Catalysed by ADP-ribose diphosphatase: EN18_02175, nudF (EN18_15215); ADP compounds hydrolase: EN18_16605.
  alpha-D-Ribose 1-phosphate <=> D-Ribose 5-phosphate (R01057, EC 5.4.2.2, 5.4.2.7). Catalysed by phosphoglucomutase: EN18_13570; phosphopentomutase: EN18_14800.
  XTP => Xanthosine 5'-phosphate. XTP + H2O <=> Xanthosine 5'-phosphate + Diphosphate (R02720, EC 3.6.1.66). Catalysed by XTP/dITP diphosphohydrolase: EN18_19315.
  dIDP <=> dITP. ATP + dIDP <=> ADP + dITP (R03530, EC 2.7.4.6). Catalysed by nucleoside-diphosphate kinase: EN18_07165.
  dITP => 2'-Deoxyinosine 5'-phosphate. dITP + H2O <=> 2'-Deoxyinosine 5'-phosphate + Diphosphate (R03531, EC 3.6.1.66). Catalysed by XTP/dITP diphosphohydrolase: EN18_19315.
  2',3'-Cyclic AMP => 3'-AMP. 2',3'-Cyclic AMP + H2O <=> 3'-AMP (R03537, EC 3.1.4.16). Catalysed by 2',3'-cyclic-nucleotide 2'-phosphodiesterase / 3'-nucleotidase: EN18_15115, cpdB (EN18_15845).
  3'-AMP => Adenosine. 3'-AMP + H2O <=> Adenosine + Orthophosphate (R01562, EC 3.1.3.6). Catalysed by 2',3'-cyclic-nucleotide 2'-phosphodiesterase / 3'-nucleotidase: EN18_15115, cpdB; 5'/3'-nucleotidase: EN18_19625.
  2',3'-Cyclic GMP => Guanosine 3'-phosphate. 2',3'-Cyclic GMP + H2O <=> Guanosine 3'-phosphate (R05135, EC 3.1.4.16). Catalysed by 2',3'-cyclic-nucleotide 2'-phosphodiesterase / 3'-nucleotidase: EN18_15115, cpdB.
  Guanosine 3'-phosphate => Guanosine. Guanosine 3'-phosphate + H2O <=> Guanosine + Orthophosphate (R02148, EC 3.1.3.6). Catalysed by 2',3'-cyclic-nucleotide 2'-phosphodiesterase / 3'-nucleotidase: EN18_15115, cpdB; 5'/3'-nucleotidase: EN18_19625.
  Sulfate => Adenylyl sulfate. ATP + Sulfate <=> Diphosphate + Adenylyl sulfate (R00529, EC 2.7.7.4). Catalysed by sulfate adenylyltransferase subunit 1: EN18_15830; sulfate adenylyltransferase subunit 2: EN18_15835.
  Adenylyl sulfate => 3'-Phosphoadenylyl sulfate. ATP + Adenylyl sulfate <=> ADP + 3'-Phosphoadenylyl sulfate (R00509, EC 2.7.1.25). Catalysed by adenylylsulfate kinase: EN18_15825.

Modules complete in this genome
  De novo purine biosynthesis, PRPP + glutamine => IMP (M00048)
  Adenine ribonucleotide biosynthesis, IMP => ADP,ATP (M00049)
  Guanine ribonucleotide biosynthesis, IMP => GDP,GTP (M00050)
  Deoxyribonucleotide biosynthesis, ADP/GDP/CDP/UDP => dATP/dGTP/dCTP/dUTP (M00053)
  PRPP biosynthesis, ribose-5P => PRPP (M00005)
